modelKMX_COL (edkerk/pcSecYeastSpecies): Exchange and demand reactions (part 5 of 7)
Organism: an organism or community that the file does not name
10906 reactions.

Boundary reactions, cytoplasm, leaves the system: r 1459 1 rvs complex; r 1459 20 fwd complex; r 1459 20 rvs complex; r 1459 21 fwd complex; r 1459 21 rvs complex; r 1459 22 fwd complex; r 1459 22 rvs complex; r 1459 23 fwd complex; r 1459 23 rvs complex; r 1459 24 fwd complex; r 1459 24 rvs complex; r 1459 2 fwd complex; r 1459 2 rvs complex; r 1459 3 fwd complex; r 1459 3 rvs complex; r 1459 4 fwd complex; r 1459 4 rvs complex; r 1459 5 fwd complex; r 1459 5 rvs complex; r 1459 6 fwd complex; r 1459 6 rvs complex; r 1459 7 fwd complex; r 1459 7 rvs complex; r 1459 8 fwd complex; r 1459 8 rvs complex; r 1459 9 fwd complex; r 1459 9 rvs complex; r 1460 10 fwd complex; r 1460 10 rvs complex; r 1460 11 fwd complex; r 1460 11 rvs complex; r 1460 12 fwd complex; r 1460 12 rvs complex; r 1460 13 fwd complex; r 1460 13 rvs complex; r 1460 14 fwd complex; r 1460 14 rvs complex; r 1460 15 fwd complex; r 1460 15 rvs complex; r 1460 16 fwd complex; r 1460 16 rvs complex; r 1460 17 fwd complex; r 1460 17 rvs complex; r 1460 18 fwd complex; r 1460 18 rvs complex; r 1460 19 fwd complex; r 1460 19 rvs complex; r 1460 1 fwd complex; r 1460 1 rvs complex; r 1460 20 fwd complex; r 1460 20 rvs complex; r 1460 21 fwd complex; r 1460 21 rvs complex; r 1460 22 fwd complex; r 1460 22 rvs complex; r 1460 23 fwd complex; r 1460 23 rvs complex; r 1460 24 fwd complex; r 1460 24 rvs complex; r 1460 25 fwd complex; r 1460 25 rvs complex; r 1460 26 fwd complex; r 1460 26 rvs complex; r 1460 27 fwd complex; r 1460 27 rvs complex; r 1460 28 fwd complex; r 1460 28 rvs complex; r 1460 29 fwd complex; r 1460 29 rvs complex; r 1460 2 fwd complex; r 1460 2 rvs complex; r 1460 30 fwd complex; r 1460 30 rvs complex; r 1460 3 fwd complex; r 1460 3 rvs complex; r 1460 4 fwd complex; r 1460 4 rvs complex; r 1460 5 fwd complex; r 1460 5 rvs complex; r 1460 6 fwd complex; r 1460 6 rvs complex; r 1460 7 fwd complex; r 1460 7 rvs complex; r 1460 8 fwd complex; r 1460 8 rvs complex; r 1460 9 fwd complex; r 1460 9 rvs complex; r 1461 1 fwd complex; r 1461 1 rvs complex; r 1461 2 fwd complex; r 1461 2 rvs complex; r 1461 3 fwd complex; r 1461 3 rvs complex; r 1462 10 fwd complex; r 1462 10 rvs complex; r 1462 1 fwd complex; r 1462 1 rvs complex; r 1462 2 fwd complex; r 1462 2 rvs complex; r 1462 3 fwd complex; r 1462 3 rvs complex; r 1462 4 fwd complex; r 1462 4 rvs complex; r 1462 5 fwd complex; r 1462 5 rvs complex; r 1462 6 fwd complex; r 1462 6 rvs complex; r 1462 7 fwd complex; r 1462 7 rvs complex; r 1462 8 fwd complex; r 1462 8 rvs complex; r 1462 9 fwd complex; r 1462 9 rvs complex; r 1463 10 fwd complex; r 1463 10 rvs complex; r 1463 1 fwd complex; r 1463 1 rvs complex; r 1463 2 fwd complex; r 1463 2 rvs complex; r 1463 3 fwd complex; r 1463 3 rvs complex; r 1463 4 fwd complex; r 1463 4 rvs complex; r 1463 5 fwd complex; r 1463 5 rvs complex; r 1463 6 fwd complex; r 1463 6 rvs complex; r 1463 7 fwd complex; r 1463 7 rvs complex; r 1463 8 fwd complex; r 1463 8 rvs complex; r 1463 9 fwd complex; r 1463 9 rvs complex; r 1464 10 fwd complex; r 1464 10 rvs complex; r 1464 11 fwd complex; r 1464 11 rvs complex; r 1464 12 fwd complex; r 1464 12 rvs complex; r 1464 13 fwd complex; r 1464 13 rvs complex; r 1464 14 fwd complex; r 1464 14 rvs complex; r 1464 15 fwd complex; r 1464 15 rvs complex; r 1464 16 fwd complex; r 1464 16 rvs complex; r 1464 17 fwd complex; r 1464 17 rvs complex; r 1464 18 fwd complex.

Boundary reactions, cytoplasm, leaves the system: r 1464 18 rvs complex; r 1464 19 fwd complex; r 1464 19 rvs complex; r 1464 1 fwd complex; r 1464 1 rvs complex; r 1464 20 fwd complex; r 1464 20 rvs complex; r 1464 21 fwd complex; r 1464 21 rvs complex; r 1464 22 fwd complex; r 1464 22 rvs complex; r 1464 23 fwd complex; r 1464 23 rvs complex; r 1464 24 fwd complex; r 1464 24 rvs complex; r 1464 25 fwd complex; r 1464 25 rvs complex; r 1464 26 fwd complex; r 1464 26 rvs complex; r 1464 27 fwd complex; r 1464 27 rvs complex; r 1464 28 fwd complex; r 1464 28 rvs complex; r 1464 29 fwd complex; r 1464 29 rvs complex; r 1464 2 fwd complex; r 1464 2 rvs complex; r 1464 30 fwd complex; r 1464 30 rvs complex; r 1464 31 fwd complex; r 1464 31 rvs complex; r 1464 3 fwd complex; r 1464 3 rvs complex; r 1464 4 fwd complex; r 1464 4 rvs complex; r 1464 5 fwd complex; r 1464 5 rvs complex; r 1464 6 fwd complex; r 1464 6 rvs complex; r 1464 7 fwd complex; r 1464 7 rvs complex; r 1464 8 fwd complex; r 1464 8 rvs complex; r 1464 9 fwd complex; r 1464 9 rvs complex; r 1465 10 fwd complex; r 1465 10 rvs complex; r 1465 11 fwd complex; r 1465 11 rvs complex; r 1465 12 fwd complex; r 1465 12 rvs complex; r 1465 13 fwd complex; r 1465 13 rvs complex; r 1465 14 fwd complex; r 1465 14 rvs complex; r 1465 15 fwd complex; r 1465 15 rvs complex; r 1465 16 fwd complex; r 1465 16 rvs complex; r 1465 17 fwd complex; r 1465 17 rvs complex; r 1465 18 fwd complex; r 1465 18 rvs complex; r 1465 19 fwd complex; r 1465 19 rvs complex; r 1465 1 fwd complex; r 1465 1 rvs complex; r 1465 20 fwd complex; r 1465 20 rvs complex; r 1465 21 fwd complex; r 1465 21 rvs complex; r 1465 22 fwd complex; r 1465 22 rvs complex; r 1465 23 fwd complex; r 1465 23 rvs complex; r 1465 2 fwd complex; r 1465 2 rvs complex; r 1465 3 fwd complex; r 1465 3 rvs complex; r 1465 4 fwd complex; r 1465 4 rvs complex; r 1465 5 fwd complex; r 1465 5 rvs complex; r 1465 6 fwd complex; r 1465 6 rvs complex; r 1465 7 fwd complex; r 1465 7 rvs complex; r 1465 8 fwd complex; r 1465 8 rvs complex; r 1465 9 fwd complex; r 1465 9 rvs complex; r 1466 10 fwd complex; r 1466 10 rvs complex; r 1466 1 fwd complex; r 1466 1 rvs complex; r 1466 2 fwd complex; r 1466 2 rvs complex; r 1466 3 fwd complex; r 1466 3 rvs complex; r 1466 4 fwd complex; r 1466 4 rvs complex; r 1466 5 fwd complex; r 1466 5 rvs complex; r 1466 6 fwd complex; r 1466 6 rvs complex; r 1466 7 fwd complex; r 1466 7 rvs complex; r 1466 8 fwd complex; r 1466 8 rvs complex; r 1466 9 fwd complex; r 1466 9 rvs complex; r 1467 10 fwd complex; r 1467 10 rvs complex; r 1467 11 fwd complex; r 1467 11 rvs complex; r 1467 12 fwd complex; r 1467 12 rvs complex; r 1467 13 fwd complex; r 1467 13 rvs complex; r 1467 14 fwd complex; r 1467 14 rvs complex; r 1467 15 fwd complex; r 1467 15 rvs complex; r 1467 16 fwd complex; r 1467 16 rvs complex; r 1467 17 fwd complex; r 1467 17 rvs complex; r 1467 18 fwd complex; r 1467 18 rvs complex; r 1467 19 fwd complex; r 1467 19 rvs complex; r 1467 1 fwd complex; r 1467 1 rvs complex; r 1467 20 fwd complex; r 1467 20 rvs complex; r 1467 21 fwd complex; r 1467 21 rvs complex; r 1467 22 fwd complex; r 1467 22 rvs complex; r 1467 23 fwd complex; r 1467 23 rvs complex; r 1467 2 fwd complex; r 1467 2 rvs complex; r 1467 3 fwd complex; r 1467 3 rvs complex; r 1467 4 fwd complex; r 1467 4 rvs complex; r 1467 5 fwd complex; r 1467 5 rvs complex; r 1467 6 fwd complex.

Boundary reactions, cytoplasm, leaves the system: r 1467 6 rvs complex; r 1467 7 fwd complex; r 1467 7 rvs complex; r 1467 8 fwd complex; r 1467 8 rvs complex; r 1467 9 fwd complex; r 1467 9 rvs complex; r 1468 10 fwd complex; r 1468 10 rvs complex; r 1468 11 fwd complex; r 1468 11 rvs complex; r 1468 12 fwd complex; r 1468 12 rvs complex; r 1468 13 fwd complex; r 1468 13 rvs complex; r 1468 14 fwd complex; r 1468 14 rvs complex; r 1468 15 fwd complex; r 1468 15 rvs complex; r 1468 16 fwd complex; r 1468 16 rvs complex; r 1468 17 fwd complex; r 1468 17 rvs complex; r 1468 18 fwd complex; r 1468 18 rvs complex; r 1468 19 fwd complex; r 1468 19 rvs complex; r 1468 1 fwd complex; r 1468 1 rvs complex; r 1468 20 fwd complex; r 1468 20 rvs complex; r 1468 21 fwd complex; r 1468 21 rvs complex; r 1468 22 fwd complex; r 1468 22 rvs complex; r 1468 23 fwd complex; r 1468 23 rvs complex; r 1468 2 fwd complex; r 1468 2 rvs complex; r 1468 3 fwd complex; r 1468 3 rvs complex; r 1468 4 fwd complex; r 1468 4 rvs complex; r 1468 5 fwd complex; r 1468 5 rvs complex; r 1468 6 fwd complex; r 1468 6 rvs complex; r 1468 7 fwd complex; r 1468 7 rvs complex; r 1468 8 fwd complex; r 1468 8 rvs complex; r 1468 9 fwd complex; r 1468 9 rvs complex; r 1469 10 fwd complex; r 1469 10 rvs complex; r 1469 11 fwd complex; r 1469 11 rvs complex; r 1469 12 fwd complex; r 1469 12 rvs complex; r 1469 13 fwd complex; r 1469 13 rvs complex; r 1469 14 fwd complex; r 1469 14 rvs complex; r 1469 15 fwd complex; r 1469 15 rvs complex; r 1469 16 fwd complex; r 1469 16 rvs complex; r 1469 17 fwd complex; r 1469 17 rvs complex; r 1469 18 fwd complex; r 1469 18 rvs complex; r 1469 19 fwd complex; r 1469 19 rvs complex; r 1469 1 fwd complex; r 1469 1 rvs complex; r 1469 20 fwd complex; r 1469 20 rvs complex; r 1469 21 fwd complex; r 1469 21 rvs complex; r 1469 22 fwd complex; r 1469 22 rvs complex; r 1469 23 fwd complex; r 1469 23 rvs complex; r 1469 2 fwd complex; r 1469 2 rvs complex; r 1469 3 fwd complex; r 1469 3 rvs complex; r 1469 4 fwd complex; r 1469 4 rvs complex; r 1469 5 fwd complex; r 1469 5 rvs complex; r 1469 6 fwd complex; r 1469 6 rvs complex; r 1469 7 fwd complex; r 1469 7 rvs complex; r 1469 8 fwd complex; r 1469 8 rvs complex; r 1469 9 fwd complex; r 1469 9 rvs complex; r 1470 10 fwd complex; r 1470 10 rvs complex; r 1470 1 fwd complex; r 1470 1 rvs complex; r 1470 2 fwd complex; r 1470 2 rvs complex; r 1470 3 fwd complex; r 1470 3 rvs complex; r 1470 4 fwd complex; r 1470 4 rvs complex; r 1470 5 fwd complex; r 1470 5 rvs complex; r 1470 6 fwd complex; r 1470 6 rvs complex; r 1470 7 fwd complex; r 1470 7 rvs complex; r 1470 8 fwd complex; r 1470 8 rvs complex; r 1470 9 fwd complex; r 1470 9 rvs complex; r 1471 10 fwd complex; r 1471 10 rvs complex; r 1471 11 fwd complex; r 1471 11 rvs complex; r 1471 12 fwd complex; r 1471 12 rvs complex; r 1471 13 fwd complex; r 1471 13 rvs complex; r 1471 14 fwd complex; r 1471 14 rvs complex; r 1471 15 fwd complex; r 1471 15 rvs complex; r 1471 16 fwd complex; r 1471 16 rvs complex; r 1471 17 fwd complex; r 1471 17 rvs complex; r 1471 18 fwd complex; r 1471 18 rvs complex; r 1471 19 fwd complex; r 1471 19 rvs complex; r 1471 1 fwd complex; r 1471 1 rvs complex; r 1471 20 fwd complex; r 1471 20 rvs complex; r 1471 21 fwd complex; r 1471 21 rvs complex; r 1471 22 fwd complex; r 1471 22 rvs complex; r 1471 23 fwd complex; r 1471 23 rvs complex; r 1471 24 fwd complex.

Boundary reactions, cytoplasm, leaves the system: r 1471 24 rvs complex; r 1471 2 fwd complex; r 1471 2 rvs complex; r 1471 3 fwd complex; r 1471 3 rvs complex; r 1471 4 fwd complex; r 1471 4 rvs complex; r 1471 5 fwd complex; r 1471 5 rvs complex; r 1471 6 fwd complex; r 1471 6 rvs complex; r 1471 7 fwd complex; r 1471 7 rvs complex; r 1471 8 fwd complex; r 1471 8 rvs complex; r 1471 9 fwd complex; r 1471 9 rvs complex; r 1472 10 fwd complex; r 1472 10 rvs complex; r 1472 11 fwd complex; r 1472 11 rvs complex; r 1472 12 fwd complex; r 1472 12 rvs complex; r 1472 13 fwd complex; r 1472 13 rvs complex; r 1472 14 fwd complex; r 1472 14 rvs complex; r 1472 15 fwd complex; r 1472 15 rvs complex; r 1472 16 fwd complex; r 1472 16 rvs complex; r 1472 17 fwd complex; r 1472 17 rvs complex; r 1472 18 fwd complex; r 1472 18 rvs complex; r 1472 19 fwd complex; r 1472 19 rvs complex; r 1472 1 fwd complex; r 1472 1 rvs complex; r 1472 20 fwd complex; r 1472 20 rvs complex; r 1472 21 fwd complex; r 1472 21 rvs complex; r 1472 22 fwd complex; r 1472 22 rvs complex; r 1472 23 fwd complex; r 1472 23 rvs complex; r 1472 24 fwd complex; r 1472 24 rvs complex; r 1472 2 fwd complex; r 1472 2 rvs complex; r 1472 3 fwd complex; r 1472 3 rvs complex; r 1472 4 fwd complex; r 1472 4 rvs complex; r 1472 5 fwd complex; r 1472 5 rvs complex; r 1472 6 fwd complex; r 1472 6 rvs complex; r 1472 7 fwd complex; r 1472 7 rvs complex; r 1472 8 fwd complex; r 1472 8 rvs complex; r 1472 9 fwd complex; r 1472 9 rvs complex; r 1473 10 fwd complex; r 1473 10 rvs complex; r 1473 11 fwd complex; r 1473 11 rvs complex; r 1473 12 fwd complex; r 1473 12 rvs complex; r 1473 13 fwd complex; r 1473 13 rvs complex; r 1473 14 fwd complex; r 1473 14 rvs complex; r 1473 15 fwd complex; r 1473 15 rvs complex; r 1473 16 fwd complex; r 1473 16 rvs complex; r 1473 17 fwd complex; r 1473 17 rvs complex; r 1473 18 fwd complex; r 1473 18 rvs complex; r 1473 19 fwd complex; r 1473 19 rvs complex; r 1473 1 fwd complex; r 1473 1 rvs complex; r 1473 20 fwd complex; r 1473 20 rvs complex; r 1473 21 fwd complex; r 1473 21 rvs complex; r 1473 22 fwd complex; r 1473 22 rvs complex; r 1473 23 fwd complex; r 1473 23 rvs complex; r 1473 24 fwd complex; r 1473 24 rvs complex; r 1473 2 fwd complex; r 1473 2 rvs complex; r 1473 3 fwd complex; r 1473 3 rvs complex; r 1473 4 fwd complex; r 1473 4 rvs complex; r 1473 5 fwd complex; r 1473 5 rvs complex; r 1473 6 fwd complex; r 1473 6 rvs complex; r 1473 7 fwd complex; r 1473 7 rvs complex; r 1473 8 fwd complex; r 1473 8 rvs complex; r 1473 9 fwd complex; r 1473 9 rvs complex; r 1474 10 fwd complex; r 1474 10 rvs complex; r 1474 11 fwd complex; r 1474 11 rvs complex; r 1474 12 fwd complex; r 1474 12 rvs complex; r 1474 13 fwd complex; r 1474 13 rvs complex; r 1474 14 fwd complex; r 1474 14 rvs complex; r 1474 15 fwd complex; r 1474 15 rvs complex; r 1474 16 fwd complex; r 1474 16 rvs complex; r 1474 17 fwd complex; r 1474 17 rvs complex; r 1474 18 fwd complex; r 1474 18 rvs complex; r 1474 19 fwd complex; r 1474 19 rvs complex; r 1474 1 fwd complex; r 1474 1 rvs complex; r 1474 20 fwd complex; r 1474 20 rvs complex; r 1474 21 fwd complex; r 1474 21 rvs complex; r 1474 22 fwd complex; r 1474 22 rvs complex; r 1474 23 fwd complex; r 1474 23 rvs complex; r 1474 24 fwd complex; r 1474 24 rvs complex; r 1474 2 fwd complex; r 1474 2 rvs complex; r 1474 3 fwd complex; r 1474 3 rvs complex; r 1474 4 fwd complex.

Boundary reactions, cytoplasm, leaves the system: r 1474 4 rvs complex; r 1474 5 fwd complex; r 1474 5 rvs complex; r 1474 6 fwd complex; r 1474 6 rvs complex; r 1474 7 fwd complex; r 1474 7 rvs complex; r 1474 8 fwd complex; r 1474 8 rvs complex; r 1474 9 fwd complex; r 1474 9 rvs complex; r 1475 10 fwd complex; r 1475 10 rvs complex; r 1475 11 fwd complex; r 1475 11 rvs complex; r 1475 12 fwd complex; r 1475 12 rvs complex; r 1475 13 fwd complex; r 1475 13 rvs complex; r 1475 14 fwd complex; r 1475 14 rvs complex; r 1475 15 fwd complex; r 1475 15 rvs complex; r 1475 16 fwd complex; r 1475 16 rvs complex; r 1475 17 fwd complex; r 1475 17 rvs complex; r 1475 18 fwd complex; r 1475 18 rvs complex; r 1475 19 fwd complex; r 1475 19 rvs complex; r 1475 1 fwd complex; r 1475 1 rvs complex; r 1475 20 fwd complex; r 1475 20 rvs complex; r 1475 21 fwd complex; r 1475 21 rvs complex; r 1475 22 fwd complex; r 1475 22 rvs complex; r 1475 23 fwd complex; r 1475 23 rvs complex; r 1475 2 fwd complex; r 1475 2 rvs complex; r 1475 3 fwd complex; r 1475 3 rvs complex; r 1475 4 fwd complex; r 1475 4 rvs complex; r 1475 5 fwd complex; r 1475 5 rvs complex; r 1475 6 fwd complex; r 1475 6 rvs complex; r 1475 7 fwd complex; r 1475 7 rvs complex; r 1475 8 fwd complex; r 1475 8 rvs complex; r 1475 9 fwd complex; r 1475 9 rvs complex; r 1476 1 fwd complex; r 1476 1 rvs complex; r 1476 2 fwd complex; r 1476 2 rvs complex; r 1477 1 fwd complex; r 1477 1 rvs complex; r 1477 2 fwd complex; r 1477 2 rvs complex; r 1478 10 fwd complex; r 1478 10 rvs complex; r 1478 11 fwd complex; r 1478 11 rvs complex; r 1478 12 fwd complex; r 1478 12 rvs complex; r 1478 13 fwd complex; r 1478 13 rvs complex; r 1478 14 fwd complex; r 1478 14 rvs complex; r 1478 15 fwd complex; r 1478 15 rvs complex; r 1478 16 fwd complex; r 1478 16 rvs complex; r 1478 17 fwd complex; r 1478 17 rvs complex; r 1478 18 fwd complex; r 1478 18 rvs complex; r 1478 19 fwd complex; r 1478 19 rvs complex; r 1478 1 fwd complex; r 1478 1 rvs complex; r 1478 20 fwd complex; r 1478 20 rvs complex; r 1478 21 fwd complex; r 1478 21 rvs complex; r 1478 22 fwd complex; r 1478 22 rvs complex; r 1478 23 fwd complex; r 1478 23 rvs complex; r 1478 24 fwd complex; r 1478 24 rvs complex; r 1478 25 fwd complex; r 1478 25 rvs complex; r 1478 26 fwd complex; r 1478 26 rvs complex; r 1478 27 fwd complex; r 1478 27 rvs complex; r 1478 28 fwd complex; r 1478 28 rvs complex; r 1478 29 fwd complex; r 1478 29 rvs complex; r 1478 2 fwd complex; r 1478 2 rvs complex; r 1478 3 fwd complex; r 1478 3 rvs complex; r 1478 4 fwd complex; r 1478 4 rvs complex; r 1478 5 fwd complex; r 1478 5 rvs complex; r 1478 6 fwd complex; r 1478 6 rvs complex; r 1478 7 fwd complex; r 1478 7 rvs complex; r 1478 8 fwd complex; r 1478 8 rvs complex; r 1478 9 fwd complex; r 1478 9 rvs complex; r 1479 10 fwd complex; r 1479 10 rvs complex; r 1479 11 fwd complex; r 1479 11 rvs complex; r 1479 12 fwd complex; r 1479 12 rvs complex; r 1479 13 fwd complex; r 1479 13 rvs complex; r 1479 14 fwd complex; r 1479 14 rvs complex; r 1479 15 fwd complex; r 1479 15 rvs complex; r 1479 16 fwd complex; r 1479 16 rvs complex; r 1479 17 fwd complex; r 1479 17 rvs complex; r 1479 18 fwd complex; r 1479 18 rvs complex; r 1479 19 fwd complex; r 1479 19 rvs complex; r 1479 1 fwd complex; r 1479 1 rvs complex; r 1479 20 fwd complex; r 1479 20 rvs complex; r 1479 21 fwd complex; r 1479 21 rvs complex; r 1479 2 fwd complex.

Boundary reactions, cytoplasm, leaves the system: r 1479 2 rvs complex; r 1479 3 fwd complex; r 1479 3 rvs complex; r 1479 4 fwd complex; r 1479 4 rvs complex; r 1479 5 fwd complex; r 1479 5 rvs complex; r 1479 6 fwd complex; r 1479 6 rvs complex; r 1479 7 fwd complex; r 1479 7 rvs complex; r 1479 8 fwd complex; r 1479 8 rvs complex; r 1479 9 fwd complex; r 1479 9 rvs complex; r 1480 10 fwd complex; r 1480 10 rvs complex; r 1480 1 fwd complex; r 1480 1 rvs complex; r 1480 2 fwd complex; r 1480 2 rvs complex; r 1480 3 fwd complex; r 1480 3 rvs complex; r 1480 4 fwd complex; r 1480 4 rvs complex; r 1480 5 fwd complex; r 1480 5 rvs complex; r 1480 6 fwd complex; r 1480 6 rvs complex; r 1480 7 fwd complex; r 1480 7 rvs complex; r 1480 8 fwd complex; r 1480 8 rvs complex; r 1480 9 fwd complex; r 1480 9 rvs complex; r 1481 1 fwd complex; r 1481 1 rvs complex; r 1481 2 fwd complex; r 1481 2 rvs complex; r 1482 1 fwd complex; r 1482 1 rvs complex; r 1482 2 fwd complex; r 1482 2 rvs complex; r 1482 3 fwd complex; r 1482 3 rvs complex; r 1482 4 fwd complex; r 1482 4 rvs complex; r 1482 5 fwd complex; r 1482 5 rvs complex; r 1482 6 fwd complex; r 1482 6 rvs complex; r 1482 7 fwd complex; r 1482 7 rvs complex; r 1482 8 fwd complex; r 1482 8 rvs complex; r 1483 1 fwd complex; r 1483 1 rvs complex; r 1483 2 fwd complex; r 1483 2 rvs complex; r 1483 3 fwd complex; r 1483 3 rvs complex; r 1483 4 fwd complex; r 1483 4 rvs complex; r 1483 5 fwd complex; r 1483 5 rvs complex; r 1483 6 fwd complex; r 1483 6 rvs complex; r 1483 7 fwd complex; r 1483 7 rvs complex; r 1483 8 fwd complex; r 1483 8 rvs complex; r 1484 1 fwd complex; r 1484 1 rvs complex; r 1484 2 fwd complex; r 1484 2 rvs complex; r 1485 1 fwd complex; r 1485 1 rvs complex; r 1485 2 fwd complex; r 1485 2 rvs complex; r 1485 3 fwd complex; r 1485 3 rvs complex; r 1485 4 fwd complex; r 1485 4 rvs complex; r 1485 5 fwd complex; r 1485 5 rvs complex; r 1485 6 fwd complex; r 1485 6 rvs complex; r 1486 1 fwd complex; r 1486 1 rvs complex; r 1486 2 fwd complex; r 1486 2 rvs complex; r 1486 3 fwd complex; r 1486 3 rvs complex; r 1486 4 fwd complex; r 1486 4 rvs complex; r 1486 5 fwd complex; r 1486 5 rvs complex; r 1486 6 fwd complex; r 1486 6 rvs complex; r 1487 1 fwd complex; r 1487 1 rvs complex; r 1487 2 fwd complex; r 1487 2 rvs complex; r 1487 3 fwd complex; r 1487 3 rvs complex; r 1488 1 fwd complex; r 1488 1 rvs complex; r 1488 2 fwd complex; r 1488 2 rvs complex; r 1488 3 fwd complex; r 1488 3 rvs complex; r 1489 1 complex; r 1489 10 complex; r 1489 11 complex; r 1489 12 complex; r 1489 13 complex; r 1489 14 complex; r 1489 15 complex; r 1489 16 complex; r 1489 17 complex; r 1489 18 complex; r 1489 19 complex; r 1489 2 complex; r 1489 20 complex; r 1489 21 complex; r 1489 3 complex; r 1489 4 complex; r 1489 5 complex; r 1489 6 complex; r 1489 7 complex; r 1489 8 complex; r 1489 9 complex; r 1490 10 fwd complex; r 1490 10 rvs complex; r 1490 11 fwd complex; r 1490 11 rvs complex; r 1490 12 fwd complex; r 1490 12 rvs complex; r 1490 13 fwd complex; r 1490 13 rvs complex; r 1490 14 fwd complex; r 1490 14 rvs complex; r 1490 15 fwd complex; r 1490 15 rvs complex; r 1490 16 fwd complex; r 1490 16 rvs complex; r 1490 17 fwd complex; r 1490 17 rvs complex; r 1490 18 fwd complex; r 1490 18 rvs complex.

Boundary reactions, cytoplasm, leaves the system: r 1490 19 fwd complex; r 1490 19 rvs complex; r 1490 1 fwd complex; r 1490 1 rvs complex; r 1490 20 fwd complex; r 1490 20 rvs complex; r 1490 21 fwd complex; r 1490 21 rvs complex; r 1490 22 fwd complex; r 1490 22 rvs complex; r 1490 23 fwd complex; r 1490 23 rvs complex; r 1490 24 fwd complex; r 1490 24 rvs complex; r 1490 25 fwd complex; r 1490 25 rvs complex; r 1490 26 fwd complex; r 1490 26 rvs complex; r 1490 27 fwd complex; r 1490 27 rvs complex; r 1490 2 fwd complex; r 1490 2 rvs complex; r 1490 3 fwd complex; r 1490 3 rvs complex; r 1490 4 fwd complex; r 1490 4 rvs complex; r 1490 5 fwd complex; r 1490 5 rvs complex; r 1490 6 fwd complex; r 1490 6 rvs complex; r 1490 7 fwd complex; r 1490 7 rvs complex; r 1490 8 fwd complex; r 1490 8 rvs complex; r 1490 9 fwd complex; r 1490 9 rvs complex; r 1491 1 fwd complex; r 1491 1 rvs complex; r 1491 2 fwd complex; r 1491 2 rvs complex; r 1491 3 fwd complex; r 1491 3 rvs complex; r 1491 4 fwd complex; r 1491 4 rvs complex; r 1491 5 fwd complex; r 1491 5 rvs complex; r 1491 6 fwd complex; r 1491 6 rvs complex; r 1492 10 fwd complex; r 1492 10 rvs complex; r 1492 11 fwd complex; r 1492 11 rvs complex; r 1492 12 fwd complex; r 1492 12 rvs complex; r 1492 13 fwd complex; r 1492 13 rvs complex; r 1492 14 fwd complex; r 1492 14 rvs complex; r 1492 1 fwd complex; r 1492 1 rvs complex; r 1492 2 fwd complex; r 1492 2 rvs complex; r 1492 3 fwd complex; r 1492 3 rvs complex; r 1492 4 fwd complex; r 1492 4 rvs complex; r 1492 5 fwd complex; r 1492 5 rvs complex; r 1492 6 fwd complex; r 1492 6 rvs complex; r 1492 7 fwd complex; r 1492 7 rvs complex; r 1492 8 fwd complex; r 1492 8 rvs complex; r 1492 9 fwd complex; r 1492 9 rvs complex; r 1493 10 fwd complex; r 1493 10 rvs complex; r 1493 11 fwd complex; r 1493 11 rvs complex; r 1493 12 fwd complex; r 1493 12 rvs complex; r 1493 13 fwd complex; r 1493 13 rvs complex; r 1493 14 fwd complex; r 1493 14 rvs complex; r 1493 15 fwd complex; r 1493 15 rvs complex; r 1493 16 fwd complex; r 1493 16 rvs complex; r 1493 17 fwd complex; r 1493 17 rvs complex; r 1493 18 fwd complex; r 1493 18 rvs complex; r 1493 19 fwd complex; r 1493 19 rvs complex; r 1493 1 fwd complex; r 1493 1 rvs complex; r 1493 20 fwd complex; r 1493 20 rvs complex; r 1493 21 fwd complex; r 1493 21 rvs complex; r 1493 2 fwd complex; r 1493 2 rvs complex; r 1493 3 fwd complex; r 1493 3 rvs complex; r 1493 4 fwd complex; r 1493 4 rvs complex; r 1493 5 fwd complex; r 1493 5 rvs complex; r 1493 6 fwd complex; r 1493 6 rvs complex; r 1493 7 fwd complex; r 1493 7 rvs complex; r 1493 8 fwd complex; r 1493 8 rvs complex; r 1493 9 fwd complex; r 1493 9 rvs complex; r 1494 10 fwd complex; r 1494 10 rvs complex; r 1494 11 fwd complex; r 1494 11 rvs complex; r 1494 12 fwd complex; r 1494 12 rvs complex; r 1494 13 fwd complex; r 1494 13 rvs complex; r 1494 14 fwd complex; r 1494 14 rvs complex; r 1494 15 fwd complex; r 1494 15 rvs complex; r 1494 16 fwd complex; r 1494 16 rvs complex; r 1494 17 fwd complex; r 1494 17 rvs complex; r 1494 18 fwd complex; r 1494 18 rvs complex; r 1494 19 fwd complex; r 1494 19 rvs complex; r 1494 1 fwd complex; r 1494 1 rvs complex; r 1494 20 fwd complex; r 1494 20 rvs complex; r 1494 21 fwd complex; r 1494 21 rvs complex; r 1494 2 fwd complex; r 1494 2 rvs complex; r 1494 3 fwd complex; r 1494 3 rvs complex; r 1494 4 fwd complex; r 1494 4 rvs complex.

Boundary reactions, cytoplasm, leaves the system: r 1494 5 fwd complex; r 1494 5 rvs complex; r 1494 6 fwd complex; r 1494 6 rvs complex; r 1494 7 fwd complex; r 1494 7 rvs complex; r 1494 8 fwd complex; r 1494 8 rvs complex; r 1494 9 fwd complex; r 1494 9 rvs complex; r 1495 10 fwd complex; r 1495 10 rvs complex; r 1495 1 fwd complex; r 1495 1 rvs complex; r 1495 2 fwd complex; r 1495 2 rvs complex; r 1495 3 fwd complex; r 1495 3 rvs complex; r 1495 4 fwd complex; r 1495 4 rvs complex; r 1495 5 fwd complex; r 1495 5 rvs complex; r 1495 6 fwd complex; r 1495 6 rvs complex; r 1495 7 fwd complex; r 1495 7 rvs complex; r 1495 8 fwd complex; r 1495 8 rvs complex; r 1495 9 fwd complex; r 1495 9 rvs complex; r 1496 10 fwd complex; r 1496 10 rvs complex; r 1496 1 fwd complex; r 1496 1 rvs complex; r 1496 2 fwd complex; r 1496 2 rvs complex; r 1496 3 fwd complex; r 1496 3 rvs complex; r 1496 4 fwd complex; r 1496 4 rvs complex; r 1496 5 fwd complex; r 1496 5 rvs complex; r 1496 6 fwd complex; r 1496 6 rvs complex; r 1496 7 fwd complex; r 1496 7 rvs complex; r 1496 8 fwd complex; r 1496 8 rvs complex; r 1496 9 fwd complex; r 1496 9 rvs complex; r 1497 1 fwd complex; r 1497 1 rvs complex; r 1497 2 fwd complex; r 1497 2 rvs complex; r 1497 3 fwd complex; r 1497 3 rvs complex; r 1497 4 fwd complex; r 1497 4 rvs complex; r 1497 5 fwd complex; r 1497 5 rvs complex; r 1498 fwd complex; r 1498 rvs complex; r 1499 1 fwd complex; r 1499 1 rvs complex; r 1499 2 fwd complex; r 1499 2 rvs complex; r 1499 3 fwd complex; r 1499 3 rvs complex; r 1499 4 fwd complex; r 1499 4 rvs complex; r 1499 5 fwd complex; r 1499 5 rvs complex; r 1500 1 fwd complex; r 1500 1 rvs complex; r 1500 2 fwd complex; r 1500 2 rvs complex; r 1501 1 fwd complex; r 1501 1 rvs complex; r 1501 2 fwd complex; r 1501 2 rvs complex; r 1501 3 fwd complex; r 1501 3 rvs complex; r 1502 fwd complex; r 1502 rvs complex; r 1503 1 fwd complex; r 1503 1 rvs complex; r 1503 2 fwd complex; r 1503 2 rvs complex; r 1504 1 fwd complex; r 1504 1 rvs complex; r 1504 2 fwd complex; r 1504 2 rvs complex; r 1504 3 fwd complex; r 1504 3 rvs complex; r 1504 4 fwd complex; r 1504 4 rvs complex; r 1504 5 fwd complex; r 1504 5 rvs complex; r 1505 1 fwd complex; r 1505 1 rvs complex; r 1505 2 fwd complex; r 1505 2 rvs complex; r 1505 3 fwd complex; r 1505 3 rvs complex; r 1505 4 fwd complex; r 1505 4 rvs complex; r 1505 5 fwd complex; r 1505 5 rvs complex; r 1506 1 fwd complex; r 1506 1 rvs complex; r 1506 2 fwd complex; r 1506 2 rvs complex; r 1506 3 fwd complex; r 1506 3 rvs complex; r 1506 4 fwd complex; r 1506 4 rvs complex; r 1506 5 fwd complex; r 1506 5 rvs complex; r 1507 1 fwd complex; r 1507 1 rvs complex; r 1507 2 fwd complex; r 1507 2 rvs complex; r 1507 3 fwd complex; r 1507 3 rvs complex; r 1507 4 fwd complex; r 1507 4 rvs complex; r 1507 5 fwd complex; r 1507 5 rvs complex; r 1508 1 fwd complex; r 1508 1 rvs complex; r 1508 2 fwd complex; r 1508 2 rvs complex; r 1508 3 fwd complex; r 1508 3 rvs complex; r 1508 4 fwd complex; r 1508 4 rvs complex; r 1508 5 fwd complex; r 1508 5 rvs complex; r 1510 1 fwd complex; r 1510 1 rvs complex; r 1510 2 fwd complex; r 1510 2 rvs complex; r 1510 3 fwd complex; r 1510 3 rvs complex; r 1510 4 fwd complex; r 1510 4 rvs complex; r 1510 5 fwd complex; r 1510 5 rvs complex; r 1510 6 fwd complex; r 1510 6 rvs complex.

Boundary reactions, cytoplasm, leaves the system: r 1510 7 fwd complex; r 1510 7 rvs complex; r 1511 1 fwd complex; r 1511 1 rvs complex; r 1511 2 fwd complex; r 1511 2 rvs complex; r 1511 3 fwd complex; r 1511 3 rvs complex; r 1511 4 fwd complex; r 1511 4 rvs complex; r 1511 5 fwd complex; r 1511 5 rvs complex; r 1511 6 fwd complex; r 1511 6 rvs complex; r 1511 7 fwd complex; r 1511 7 rvs complex; r 1511 8 fwd complex; r 1511 8 rvs complex; r 1512 1 fwd complex; r 1512 1 rvs complex; r 1512 2 fwd complex; r 1512 2 rvs complex; r 1512 3 fwd complex; r 1512 3 rvs complex; r 1512 4 fwd complex; r 1512 4 rvs complex; r 1512 5 fwd complex; r 1512 5 rvs complex; r 1512 6 fwd complex; r 1512 6 rvs complex; r 1512 7 fwd complex; r 1512 7 rvs complex; r 1512 8 fwd complex; r 1512 8 rvs complex; r 1514 complex; r 1515 fwd complex; r 1515 rvs complex; r 1517 1 fwd complex; r 1517 1 rvs complex; r 1517 2 fwd complex; r 1517 2 rvs complex; r 1517 3 fwd complex; r 1517 3 rvs complex; r 1517 4 fwd complex; r 1517 4 rvs complex; r 1517 5 fwd complex; r 1517 5 rvs complex; r 1517 6 fwd complex; r 1517 6 rvs complex; r 1517 7 fwd complex; r 1517 7 rvs complex; r 1517 8 fwd complex; r 1517 8 rvs complex; r 1518 1 fwd complex; r 1518 1 rvs complex; r 1518 2 fwd complex; r 1518 2 rvs complex; r 1518 3 fwd complex; r 1518 3 rvs complex; r 1518 4 fwd complex; r 1518 4 rvs complex; r 1518 5 fwd complex; r 1518 5 rvs complex; r 1518 6 fwd complex; r 1518 6 rvs complex; r 1518 7 fwd complex; r 1518 7 rvs complex; r 1518 8 fwd complex; r 1518 8 rvs complex; r 1519 1 fwd complex; r 1519 1 rvs complex; r 1519 2 fwd complex; r 1519 2 rvs complex; r 1519 3 fwd complex; r 1519 3 rvs complex; r 1519 4 fwd complex; r 1519 4 rvs complex; r 1519 5 fwd complex; r 1519 5 rvs complex; r 1519 6 fwd complex; r 1519 6 rvs complex; r 1519 7 fwd complex; r 1519 7 rvs complex; r 1521 complex; r 1522 fwd complex; r 1522 rvs complex; r 1523 complex; r 1524 fwd complex; r 1524 rvs complex; r 1525 complex; r 1527 fwd complex; r 1527 rvs complex; r 1528 1 fwd complex; r 1528 1 rvs complex; r 1528 2 fwd complex; r 1528 2 rvs complex; r 1528 3 fwd complex; r 1528 3 rvs complex; r 1528 4 fwd complex; r 1528 4 rvs complex; r 1528 5 fwd complex; r 1528 5 rvs complex; r 1528 6 fwd complex; r 1528 6 rvs complex; r 1528 7 fwd complex; r 1528 7 rvs complex; r 1531 fwd complex; r 1531 rvs complex; r 1532 fwd complex; r 1532 rvs complex; r 1533 fwd complex; r 1533 rvs complex; r 1534 fwd complex; r 1534 rvs complex; r 1535 complex; r 1536 fwd complex; r 1536 rvs complex; r 1538 fwd complex; r 1538 rvs complex; r 1539 complex; r 1542 fwd complex; r 1542 rvs complex; r 1543 complex; r 1544 1 fwd complex; r 1544 1 rvs complex; r 1544 2 fwd complex; r 1544 2 rvs complex; r 1544 3 fwd complex; r 1544 3 rvs complex; r 1544 4 fwd complex; r 1544 4 rvs complex; r 1544 5 fwd complex; r 1544 5 rvs complex; r 1544 6 fwd complex; r 1544 6 rvs complex; r 1544 7 fwd complex; r 1544 7 rvs complex; r 1545 fwd complex; r 1545 rvs complex; r 1546 complex; r 1553 fwd complex; r 1553 rvs complex; r 1554 10 fwd complex; r 1554 10 rvs complex; r 1554 11 fwd complex; r 1554 11 rvs complex; r 1554 12 fwd complex; r 1554 12 rvs complex; r 1554 13 fwd complex; r 1554 13 rvs complex.

Boundary reactions, cytoplasm, leaves the system: r 1554 1 fwd complex; r 1554 1 rvs complex; r 1554 2 fwd complex; r 1554 2 rvs complex; r 1554 3 fwd complex; r 1554 3 rvs complex; r 1554 4 fwd complex; r 1554 4 rvs complex; r 1554 5 fwd complex; r 1554 5 rvs complex; r 1554 6 fwd complex; r 1554 6 rvs complex; r 1554 7 fwd complex; r 1554 7 rvs complex; r 1554 8 fwd complex; r 1554 8 rvs complex; r 1554 9 fwd complex; r 1554 9 rvs complex; r 1555 complex; r 1556 fwd complex; r 1556 rvs complex; r 1557 fwd complex; r 1557 rvs complex; r 1558 fwd complex; r 1558 rvs complex; r 1559 1 complex; r 1559 10 complex; r 1559 11 complex; r 1559 12 complex; r 1559 13 complex; r 1559 14 complex; r 1559 15 complex; r 1559 16 complex; r 1559 17 complex; r 1559 18 complex; r 1559 19 complex; r 1559 2 complex; r 1559 20 complex; r 1559 21 complex; r 1559 22 complex; r 1559 23 complex; r 1559 24 complex; r 1559 25 complex; r 1559 26 complex; r 1559 27 complex; r 1559 28 complex; r 1559 29 complex; r 1559 3 complex; r 1559 4 complex; r 1559 5 complex; r 1559 6 complex; r 1559 7 complex; r 1559 8 complex; r 1559 9 complex; r 1560 1 complex; r 1560 10 complex; r 1560 11 complex; r 1560 12 complex; r 1560 13 complex; r 1560 14 complex; r 1560 15 complex; r 1560 16 complex; r 1560 17 complex; r 1560 18 complex; r 1560 19 complex; r 1560 2 complex; r 1560 20 complex; r 1560 21 complex; r 1560 22 complex; r 1560 23 complex; r 1560 24 complex; r 1560 25 complex; r 1560 26 complex; r 1560 27 complex; r 1560 28 complex; r 1560 29 complex; r 1560 3 complex; r 1560 4 complex; r 1560 5 complex; r 1560 6 complex; r 1560 7 complex; r 1560 8 complex; r 1560 9 complex; r 1562 10 fwd complex; r 1562 10 rvs complex; r 1562 11 fwd complex; r 1562 11 rvs complex; r 1562 12 fwd complex; r 1562 12 rvs complex; r 1562 13 fwd complex; r 1562 13 rvs complex; r 1562 14 fwd complex; r 1562 14 rvs complex; r 1562 15 fwd complex; r 1562 15 rvs complex; r 1562 16 fwd complex; r 1562 16 rvs complex; r 1562 17 fwd complex; r 1562 17 rvs complex; r 1562 18 fwd complex; r 1562 18 rvs complex; r 1562 19 fwd complex; r 1562 19 rvs complex; r 1562 1 fwd complex; r 1562 1 rvs complex; r 1562 20 fwd complex; r 1562 20 rvs complex; r 1562 21 fwd complex; r 1562 21 rvs complex; r 1562 22 fwd complex; r 1562 22 rvs complex; r 1562 23 fwd complex; r 1562 23 rvs complex; r 1562 24 fwd complex; r 1562 24 rvs complex; r 1562 25 fwd complex; r 1562 25 rvs complex; r 1562 26 fwd complex; r 1562 26 rvs complex; r 1562 27 fwd complex; r 1562 27 rvs complex; r 1562 2 fwd complex; r 1562 2 rvs complex; r 1562 3 fwd complex; r 1562 3 rvs complex; r 1562 4 fwd complex; r 1562 4 rvs complex; r 1562 5 fwd complex; r 1562 5 rvs complex; r 1562 6 fwd complex; r 1562 6 rvs complex; r 1562 7 fwd complex; r 1562 7 rvs complex; r 1562 8 fwd complex; r 1562 8 rvs complex; r 1562 9 fwd complex; r 1562 9 rvs complex; r 1563 1 fwd complex; r 1563 1 rvs complex; r 1563 2 fwd complex; r 1563 2 rvs complex; r 1563 3 fwd complex; r 1563 3 rvs complex; r 1563 4 fwd complex; r 1563 4 rvs complex; r 1563 5 fwd complex; r 1563 5 rvs complex; r 1563 6 fwd complex; r 1563 6 rvs complex; r 1563 7 fwd complex.

Boundary reactions, cytoplasm, leaves the system: r 1563 7 rvs complex; r 1565 1 fwd complex; r 1565 1 rvs complex; r 1565 2 fwd complex; r 1565 2 rvs complex; r 1565 3 fwd complex; r 1565 3 rvs complex; r 1565 4 fwd complex; r 1565 4 rvs complex; r 1565 5 fwd complex; r 1565 5 rvs complex; r 1565 6 fwd complex; r 1565 6 rvs complex; r 1565 7 fwd complex; r 1565 7 rvs complex; r 1566 1 fwd complex; r 1566 1 rvs complex; r 1566 2 fwd complex; r 1566 2 rvs complex; r 1566 3 fwd complex; r 1566 3 rvs complex; r 1566 4 fwd complex; r 1566 4 rvs complex; r 1566 5 fwd complex; r 1566 5 rvs complex; r 1566 6 fwd complex; r 1566 6 rvs complex; r 1566 7 fwd complex; r 1566 7 rvs complex; r 1566 8 fwd complex; r 1566 8 rvs complex; r 1567 1 complex; r 1567 2 complex; r 1567 3 complex; r 1567 4 complex; r 1567 5 complex; r 1567 6 complex; r 1568 10 fwd complex; r 1568 10 rvs complex; r 1568 11 fwd complex; r 1568 11 rvs complex; r 1568 12 fwd complex; r 1568 12 rvs complex; r 1568 13 fwd complex; r 1568 13 rvs complex; r 1568 14 fwd complex; r 1568 14 rvs complex; r 1568 15 fwd complex; r 1568 15 rvs complex; r 1568 16 fwd complex; r 1568 16 rvs complex; r 1568 17 fwd complex; r 1568 17 rvs complex; r 1568 18 fwd complex; r 1568 18 rvs complex; r 1568 19 fwd complex; r 1568 19 rvs complex; r 1568 1 fwd complex; r 1568 1 rvs complex; r 1568 20 fwd complex; r 1568 20 rvs complex; r 1568 21 fwd complex; r 1568 21 rvs complex; r 1568 22 fwd complex; r 1568 22 rvs complex; r 1568 23 fwd complex; r 1568 23 rvs complex; r 1568 24 fwd complex; r 1568 24 rvs complex; r 1568 25 fwd complex; r 1568 25 rvs complex; r 1568 26 fwd complex; r 1568 26 rvs complex; r 1568 27 fwd complex; r 1568 27 rvs complex; r 1568 2 fwd complex; r 1568 2 rvs complex; r 1568 3 fwd complex; r 1568 3 rvs complex; r 1568 4 fwd complex; r 1568 4 rvs complex; r 1568 5 fwd complex; r 1568 5 rvs complex; r 1568 6 fwd complex; r 1568 6 rvs complex; r 1568 7 fwd complex; r 1568 7 rvs complex; r 1568 8 fwd complex; r 1568 8 rvs complex; r 1568 9 fwd complex; r 1568 9 rvs complex; r 1569 10 fwd complex; r 1569 10 rvs complex; r 1569 11 fwd complex; r 1569 11 rvs complex; r 1569 12 fwd complex; r 1569 12 rvs complex; r 1569 13 fwd complex; r 1569 13 rvs complex; r 1569 14 fwd complex; r 1569 14 rvs complex; r 1569 15 fwd complex; r 1569 15 rvs complex; r 1569 16 fwd complex; r 1569 16 rvs complex; r 1569 17 fwd complex; r 1569 17 rvs complex; r 1569 18 fwd complex; r 1569 18 rvs complex; r 1569 19 fwd complex; r 1569 19 rvs complex; r 1569 1 fwd complex; r 1569 1 rvs complex; r 1569 20 fwd complex; r 1569 20 rvs complex; r 1569 21 fwd complex; r 1569 21 rvs complex; r 1569 22 fwd complex; r 1569 22 rvs complex; r 1569 23 fwd complex; r 1569 23 rvs complex; r 1569 24 fwd complex; r 1569 24 rvs complex; r 1569 25 fwd complex; r 1569 25 rvs complex; r 1569 26 fwd complex; r 1569 26 rvs complex; r 1569 27 fwd complex; r 1569 27 rvs complex; r 1569 2 fwd complex; r 1569 2 rvs complex; r 1569 3 fwd complex; r 1569 3 rvs complex; r 1569 4 fwd complex; r 1569 4 rvs complex; r 1569 5 fwd complex; r 1569 5 rvs complex; r 1569 6 fwd complex; r 1569 6 rvs complex; r 1569 7 fwd complex; r 1569 7 rvs complex; r 1569 8 fwd complex; r 1569 8 rvs complex; r 1569 9 fwd complex; r 1569 9 rvs complex; r 1570 1 fwd complex; r 1570 1 rvs complex; r 1570 2 fwd complex; r 1570 2 rvs complex; r 1570 3 fwd complex.